One subsystem of Path2Models BMID000000142131, a genome-scale metabolic model of Spirochaeta thermophila (strain ATCC 700085 / DSM 6578 / Z-1203): 25 reactions and 14 genes.
The model assigns no subsystems; reactions are grouped by the KEGG pathway of their KEGG reaction, so a group may be only a fragment of its pathway. Arrows are two-way because the pipeline did not curate directions.

- H2O + D-glyceraldehyde 3-phosphate + L-tryptophan zwitterion <=> L-serine + (1S,2R)-1-C-(indol-3-yl)glycerol 3-phosphate(2-) in the intracellular. L-serine hydro-lyase [adding 1-C-(indol-3-yl)glycerol 3-phosphate; L-tryptophan and glyceraldehyde-3-phosphate-forming] (EC 4.2.1.20), encoded by Spith_0168 or Spith_0169 or Spith_1921.
- indole + D-glyceraldehyde 3-phosphate <=> (1S,2R)-1-C-(indol-3-yl)glycerol 3-phosphate(2-) in the intracellular. (1S,2R)-1-C-(indol-3-yl)glycerol 3-phosphate D-glyceraldehyde-3-phosphate-lyase (EC 4.1.2.8, 4.2.1.20), encoded by Spith_0169.
- H(+) + 1-(2-carboxylatophenylamino)-1-deoxy-D-ribulose 5-phosphate(3-) <=> CO(2) + H2O + (1S,2R)-1-C-(indol-3-yl)glycerol 3-phosphate(2-) in the intracellular. 1-(2-Carboxyphenylamino)-1-deoxy-D-ribulose-5-phosphate carboxy-lyase(cyclizing) (EC 4.1.1.48), encoded by Spith_0167.
- H2O + L-tryptophan zwitterion <=> indole + L-serine in the intracellular. L-serine hydro-lyase (adding indole; L-tryptophan-forming) (EC 4.2.1.122, 4.2.1.20), encoded by Spith_0168 or Spith_1921 or Spith_0169.
- 2-oxoglutarate + L-tyrosine zwitterion <=> 3-(4-hydroxyphenyl)pyruvate + L-glutamate in the intracellular. L-tyrosine:2-oxoglutarate aminotransferase (EC 2.6.1.1, 2.6.1.5, 2.6.1.57, 2.6.1.9), encoded by Spith_1478.
- H(+) + H2O + dioxygen + L-tyrosine zwitterion <=> H(+) + NH4(+) + 3-(4-hydroxyphenyl)pyruvate + hydrogen peroxide in the intracellular. L-Tyrosine:oxygen oxidoreductase (deaminating) (EC 1.4.3.2), encoded by Spith_1478.
- pyruvate + L-tyrosine zwitterion <=> 3-(4-hydroxyphenyl)pyruvate + L-alanine zwitterion in the intracellular. L-tyrosine:pyruvate aminotransferase (EC 2.6.1.58), encoded by Spith_1478.
- pyruvate + L-phenylalanine <=> keto-phenylpyruvate + L-alanine zwitterion in the intracellular. L-phenylalanine:pyruvate aminotransferase (EC 2.6.1.58), encoded by Spith_1478.
- 2-oxoglutarate + L-phenylalanine <=> keto-phenylpyruvate + L-glutamate in the intracellular. L-Phenylalanine:2-oxoglutarate aminotransferase (EC 2.6.1.1, 2.6.1.24, 2.6.1.42, 2.6.1.5, 2.6.1.57, 2.6.1.58, 2.6.1.60, 2.6.1.7, 2.6.1.9), encoded by Spith_1478.
- H(+) + anthranilate + pyruvate + L-glutamate <=> chorismate(2-) + L-glutamine zwitterion in the intracellular. Chorismate pyruvate-lyase (amino-accepting) (EC 4.1.3.27), encoded by Spith_0165 or Spith_0166.
- chorismate(2-) + phosphate <=> 5-O-(1-carboxylatovinyl)-3-phosphonatoshikimate in the intracellular. 5-O-(1-Carboxyvinyl)-3-phosphoshikimate phosphate-lyase (chorismate-forming) (EC 4.2.3.5), encoded by Spith_0610.
- 3-phosphoshikimate + phosphoenolpyruvate <=> 5-O-(1-carboxylatovinyl)-3-phosphonatoshikimate + phosphate in the intracellular. Phosphoenolpyruvate:3-phosphoshikimate 5-O-(1-carboxyvinyl)-transferase (EC 2.5.1.19), encoded by Spith_0335.
- H(+) + anthranilate + H2O + pyruvate <=> NH4(+) + chorismate(2-) in the intracellular. chorismate pyruvate-lyase (amino-accepting; anthranilate-forming) (EC 4.1.3.27), encoded by Spith_0165 or Spith_0166.
- chorismate(2-) <=> prephenate in the intracellular. Chorismate pyruvatemutase (EC 5.4.99.5), encoded by Spith_2087.
- H2O + NAD(+) + L-phenylalanine <=> H(+) + NADH(2-) + NH4(+) + keto-phenylpyruvate in the intracellular. L-phenylalanine:NAD+ oxidoreductase (deaminating) (EC 1.4.1.20, 1.4.1.9), encoded by Spith_1478.
- H(+) + NADH(2-) + 3-Dehydroshikimate <=> shikimate + NAD(+) in the intracellular. shikimate:NAD+ 3-oxidoreductase (EC 1.1.1.-, 1.1.1.25, 1.1.1.282), encoded by Spith_0281.
- H(+) + 3-phosphoshikimate + ADP <=> ATP + shikimate in the intracellular. ATP:shikimate 3-phosphotransferase (EC 2.7.1.71), encoded by Spith_0611.
- H(+) + NADPH + 3-Dehydroshikimate <=> NADP(+) + shikimate in the intracellular. Shikimate:NADP+ 3-oxidoreductase (EC 1.1.1.25, 1.1.1.282), encoded by Spith_0281.
- 3-Dehydroshikimate + pyrroloquinoline quinol(3-) <=> pyrroloquinoline quinone + shikimate in the intracellular. Shikimate:pyrroloquinoline-quinone 3-oxidoreductase (EC 1.1.5.8, 1.1.99.25), encoded by Spith_0281.
- H2O + dioxygen + L-phenylalanine <=> NH4(+) + keto-phenylpyruvate + hydrogen peroxide in the intracellular. L-Phenylalanine:oxygen oxidoreductase (deaminating) (EC 1.4.3.2), encoded by Spith_1478.
- H2O + D-erythrose 4-phosphate(2-) + phosphoenolpyruvate <=> 7-phospho-2-dehydro-3-deoxy-D-arabino-heptonate + phosphate in the intracellular. Phosphoenolpyruvate:D-erythrose-4-phosphate C-(1-carboxyvinyl)transferase (phosphate hydrolysing, 2-carboxy-2-oxoethyl-forming) (EC 2.5.1.54, 4.1.2.15), encoded by Spith_1461.
- (-)-3-dehydroquinate + phosphate <=> 7-phospho-2-dehydro-3-deoxy-D-arabino-heptonate in the intracellular. 2-Dehydro-3-deoxy-D-arabino-heptonate 7-phosphate phosphate-lyase (cyclyzing) (EC 4.2.3.4, 4.6.1.3), encoded by Spith_1634.
- anthranilate + 5-phosphoribosyl diphosphate <=> diphosphate(3-) + N-(5-phosphonato-beta-D-ribosyl)anthranilate in the intracellular. N-(5-Phospho-D-ribosyl)anthranilate:pyrophosphate phosphoribosyl-transferase (EC 2.4.2.18), encoded by Spith_0166.
- N-(5-phosphonato-beta-D-ribosyl)anthranilate <=> 1-(2-carboxylatophenylamino)-1-deoxy-D-ribulose 5-phosphate(3-) in the intracellular. N-(5-Phospho-beta-D-ribosyl)anthranilate ketol-isomerase (EC 5.3.1.24), encoded by Spith_0167.
- H2O + 3-Dehydroshikimate <=> (-)-3-dehydroquinate in the intracellular. 3-Dehydroquinate hydro-lyase (EC 4.2.1.10), encoded by Spith_0281.

Genes: Spith_0168, Spith_0169, Spith_1921, Spith_1478, Spith_1461, Spith_0610, Spith_0167, Spith_0166, Spith_0165, Spith_2087, Spith_0335, Spith_0611, Spith_0281, Spith_1634

Subsystem: Phenylalanine, tyrosine and tryptophan biosynthesis